Nicotinate and nicotinamide metabolism in Corynebacterium argentoratense DSM 44202
Subsystem of 1348662.3 (emmamglass/ProbioticsAndWomensHealth), a genome-scale metabolic model of Corynebacterium argentoratense DSM 44202. It holds 13 reactions and 13 genes.
The model file names no subsystems; reactions are grouped by the subsystem or pathway that their identifiers have in BiGG, VMH, KEGG or MetaCyc, so a group may be only a fragment of its pathway.
Gene identifiers with a prefix, such as caz:CARG_01980, appear to be sequence matches in KEGG and can belong to other species.

reaction | equation | compartment | EC | gene rule | PMID
rxn38181_c: NAD diphosphatase | H2O + NAD => AMP + 2 H+ + Nicotinamide ribonucleotide | cytosol | 3.6.1.22, 3.6.1.9 | mpa:MAP_3299c or caz:CARG_01980 | -
rxn35311_c: Atp:Nicotinamide-Nucleotide Adenylyltransferase, Nucleus | Nicotinamide ribonucleotide + ATP <=> NAD + PPi | cytosol | 2.7.7.1, 2.7.7.18 | caz:CARG_07445 or mul:MUL_3692 | -
rxn30860_c: Nicotinamide ribonucleotide phosphohydrolase | H2O + Nicotinamide ribonucleotide <=> Phosphate + N-Ribosylnicotinamide | cytosol | 3.1.3.5 | fpla:A4U99_16375 or bana:BARAN1_0251 | -
rxn15165_c: N-ribosylnicotinamide ribohydrolase | N-Ribosylnicotinamide + H2O => Nicotinamide + beta-D-Ribofuranose + H+ | cytosol | 3.2.2.-, 3.2.2.1 | caz:CARG_07280 | -
rxn01646_c: N-Ribosylnicotinamide:orthophosphate ribosyltransferase | Phosphate + N-Ribosylnicotinamide <=> H+ + Nicotinamide + Ribose 1-phosphate | cytosol | 2.4.2.1 | caz:CARG_07780 | -
rxn38280_c: Nicotinamidase | H2O + Nicotinamide <=> NH3 + Niacin | cytosol | 3.5.1.19, 3.5.1.4 | caz:CARG_08560 | -
rxn01647_c: Nicotinate D-ribonucleoside:orthophosphate ribosyltransferase | Nicotinate D-ribonucleoside + Phosphate <=> Niacin + H+ + Ribose 1-phosphate | cytosol | 2.4.2.1 | caz:CARG_07780 | -
rxn31946_c: Nicotinate Phosphoribosyltransferase | PPi + Nicotinate ribonucleotide <=> PRPP + Niacin | cytosol | 2.4.2.11 | caz:CARG_01535 or aaxa:NCTC10138_01451 | -
rxn38696_c: Rxnbwi-19.X | ATP + NAD <=> NADP + ADP + H+ | cytosol | 2.7.1.23 | caz:CARG_04470 | -
rxn35310_c: Atp:Nicotinamide-Nucleotide Adenylyltransferase, Nucleus | Nicotinate ribonucleotide + ATP => Deamido-NAD + PPi | cytosol | 2.7.7.1, 2.7.7.18 | caz:CARG_07445 or mul:MUL_3692 | -
rxn02154_c: Deamino-NAD+ nucleotidohydrolase | H2O + Deamido-NAD <=> AMP + 2 H+ + Nicotinate ribonucleotide | cytosol | 3.6.1.22, 3.6.1.9 | mpa:MAP_3299c or caz:CARG_01980 | -
rxn02400_c: Nicotinate D-ribonucleotide phosphohydrolase | H2O + Nicotinate ribonucleotide => Phosphate + Nicotinate D-ribonucleoside | cytosol | 3.1.3.5 | fpla:A4U99_16375 or bana:BARAN1_0251 | -
rxn32216_c: Nad(+) Synthetase | ATP + NH3 + Deamido-NAD => NAD + PPi + AMP + 2 H+ | cytosol | 6.3.1.5, 6.3.5.1 | caz:CARG_08220 | -

Genes: caz:CARG_07280, caz:CARG_07780, caz:CARG_07445, mul:MUL_3692, caz:CARG_01535, aaxa:NCTC10138_01451, fpla:A4U99_16375, bana:BARAN1_0251, mpa:MAP_3299c, caz:CARG_01980, caz:CARG_08220, caz:CARG_08560, caz:CARG_04470